# Pyruvate metabolism - Corynebacterium pseudotuberculosis 1002
KEGG pathway cpk00620
Organism: Corynebacterium pseudotuberculosis 1002 (Prokaryotes > Bacteria > Actinomycetota > Corynebacterium)
Projected from a reference pathway through KEGG orthologs, so not all of it need apply to this organism.
Class: Metabolism > Carbohydrate metabolism

Phosphate acetyltransferase-acetate kinase pathway, acetyl-CoA => acetate (module M00579, complete in this genome)
1. Acetyl-CoA <=> Acetyl phosphate. Acetyl-CoA + Orthophosphate <=> CoA + Acetyl phosphate (R00230, EC 2.3.1.8). Catalysed by phosphate acetyltransferase: CP1002_03870.
2. Acetyl phosphate <=> Acetate. ATP + Acetate <=> ADP + Acetyl phosphate (R00315, EC 2.7.2.1). Catalysed by acetate kinase: CP1002_03875.

CAM (Crassulacean acid metabolism), dark (module M00168, complete in this genome)
1. Phosphoenolpyruvate + CO2 => Oxaloacetate. Orthophosphate + Oxaloacetate <=> H2O + Phosphoenolpyruvate + CO2 (R00345, EC 4.1.1.31). Catalysed by phosphoenolpyruvate carboxylase: CP1002_07575.
2. Oxaloacetate <=> (S)-Malate. (S)-Malate + NAD+ <=> Oxaloacetate + NADH + H+ (R00342, EC 1.1.1.37). Catalysed by malate dehydrogenase: CP1002_05115.

Further reactions
* Pyruvate + Thiamin diphosphate => 2-(alpha-Hydroxyethyl)thiamine diphosphate. Pyruvate + Thiamin diphosphate <=> 2-(alpha-Hydroxyethyl)thiamine diphosphate + CO2 (R00014, EC 1.2.4.1). Catalysed by pyruvate dehydrogenase E1 component: aceE (CP1002_05595).
* 2-(alpha-Hydroxyethyl)thiamine diphosphate + Enzyme N6-(lipoyl)lysine <=> [Dihydrolipoyllysine-residue acetyltransferase] S-acetyldihydrolipoyllysine + Thiamin diphosphate (R03270, EC 1.2.4.1). Catalysed by pyruvate dehydrogenase E1 component: aceE.
* Enzyme N6-(dihydrolipoyl)lysine <=> Enzyme N6-(lipoyl)lysine. Enzyme N6-(dihydrolipoyl)lysine + NAD+ <=> Enzyme N6-(lipoyl)lysine + NADH + H+ (R07618, EC 1.8.1.4). Catalysed by dihydrolipoyl dehydrogenase: lpdA (CP1002_01235).
* Phosphoenolpyruvate => Pyruvate. ATP + Pyruvate <=> ADP + Phosphoenolpyruvate (R00200, EC 2.7.1.40). Catalysed by pyruvate kinase: pyk (CP1002_06340).
* Acetyl phosphate => Acetate. Acetyl phosphate + H2O <=> Acetate + Orthophosphate (R00317, EC 3.6.1.7). Catalysed by acylphosphatase: CP1002_06420.
* Acetyl-CoA + Formate <=> Pyruvate. Acetyl-CoA + Formate <=> CoA + Pyruvate (R00212, EC 2.3.1.54). Catalysed by formate C-acetyltransferase: pflB (CP1002_01295).
* Pyruvate => Oxaloacetate. ATP + Pyruvate + HCO3- <=> ADP + Orthophosphate + Oxaloacetate (R00344, EC 6.4.1.1). Catalysed by pyruvate carboxylase: CP1002_02405.
* Pyruvate => Acetate. Pyruvate + Ubiquinone + H2O <=> Acetate + Ubiquinol + CO2 (R03145, EC 1.2.5.1). Catalysed by pyruvate dehydrogenase (quinone): CP1002_04295.
* Acetate <=> Acetyl-CoA. Succinyl-CoA + Acetate <=> Acetyl-CoA + Succinate (R10343, EC 2.8.3.18). Catalysed by succinyl-CoA:acetate CoA-transferase: CP1002_04500.
* Acetyl-CoA => Malonyl-CoA. ATP + Acetyl-CoA + HCO3- <=> ADP + Orthophosphate + Malonyl-CoA (R00742, EC 6.4.1.2). Catalysed by acetyl-CoA/propionyl-CoA/long-chain acyl-CoA carboxylase, biotin carboxylase, biotin carboxyl carrier protein: CP1002_02420.
* Acetyl-CoA => alpha-Isopropylmalate. alpha-Isopropylmalate + CoA <=> Acetyl-CoA + 3-Methyl-2-oxobutanoic acid + H2O (R01213, EC 2.3.3.13). Catalysed by 2-isopropylmalate synthase: leuA (CP1002_00825).
* Phosphoenolpyruvate => Pyruvate. Nucleoside triphosphate + Pyruvate <=> NDP + Phosphoenolpyruvate (R02320, EC 2.7.1.40). Catalysed by pyruvate kinase: pyk.
* Oxaloacetate <=> Phosphoenolpyruvate. GTP + Oxaloacetate <=> GDP + Phosphoenolpyruvate + CO2 (R00431, EC 4.1.1.32). Catalysed by phosphoenolpyruvate carboxykinase (GTP): CP1002_03330.
* Oxaloacetate <=> Phosphoenolpyruvate. ITP + Oxaloacetate <=> IDP + Phosphoenolpyruvate + CO2 (R00726, EC 4.1.1.32). Catalysed by phosphoenolpyruvate carboxykinase (GTP): CP1002_03330.
* (S)-Malate <=> Fumarate. (S)-Malate <=> Fumarate + H2O (R01082, EC 4.2.1.2). Catalysed by fumarate hydratase, class II: CP1002_09430.
* (S)-Malate <=> Oxaloacetate. (S)-Malate + FAD <=> Oxaloacetate + FADH2 (R01257, EC 1.1.5.4). Catalysed by malate dehydrogenase (quinone): mqo (CP1002_06615).
* (S)-Lactate <=> Pyruvate. (S)-Lactate + NAD+ <=> Pyruvate + NADH + H+ (R00703, EC 1.1.1.27). Catalysed by L-lactate dehydrogenase: CP1002_01545, CP1002_03085.
* Ethanol <=> Acetaldehyde. Ethanol + NAD+ <=> Acetaldehyde + NADH + H+ (R00754, EC 1.1.1.1). Catalysed by alcohol dehydrogenase, propanol-preferring: adhP (CP1002_03595).
* (R)-S-Lactoylglutathione => (R)-Lactate. (R)-S-Lactoylglutathione + H2O <=> Glutathione + (R)-Lactate (R01736, EC 3.1.2.6). Catalysed by hydroxyacylglutathione hydrolase: CP1002_07280.

Modules complete in this genome
* Phosphate acetyltransferase-acetate kinase pathway, acetyl-CoA => acetate (M00579)
* CAM (Crassulacean acid metabolism), dark (M00168)
